# Biosynthesis of nucleotide sugars - Gottschalkia acidurici
KEGG pathway cad01250
Organism: Gottschalkia acidurici (Prokaryotes > Bacteria > other Bacillota > Gottschalkia)
Genes are placed on KEGG's reference pathway by orthology. The organism may not use every step.
Class: Pathway map

UDP-MurNAc biosynthesis, Fru-6P => UDP-MurNAc (module M00995, complete in this genome):
1) D-Fructose 6-phosphate => D-Glucosamine 6-phosphate. L-Glutamine + D-Fructose 6-phosphate <=> L-Glutamate + D-Glucosamine 6-phosphate (R00768, EC 2.6.1.16). Catalysed by glutamine---fructose-6-phosphate transaminase (isomerizing): glmS (Curi_c21840).
2) D-Glucosamine 6-phosphate => alpha-D-Glucosamine 1-phosphate. alpha-D-Glucosamine 1-phosphate <=> D-Glucosamine 6-phosphate (R02060, EC 5.4.2.10). Catalysed by phosphoglucosamine mutase: glmM (Curi_c21860).
3) alpha-D-Glucosamine 1-phosphate => N-Acetyl-alpha-D-glucosamine 1-phosphate. Acetyl-CoA + alpha-D-Glucosamine 1-phosphate <=> CoA + N-Acetyl-alpha-D-glucosamine 1-phosphate (R05332, EC 2.3.1.157). Catalysed by bifunctional UDP-N-acetylglucosamine pyrophosphorylase / glucosamine-1-phosphate N-acetyltransferase: glmU (Curi_c23860).
4) N-Acetyl-alpha-D-glucosamine 1-phosphate => UDP-N-acetyl-alpha-D-glucosamine. UTP + N-Acetyl-alpha-D-glucosamine 1-phosphate <=> Diphosphate + UDP-N-acetyl-alpha-D-glucosamine (R00416, EC 2.7.7.23). Catalysed by bifunctional UDP-N-acetylglucosamine pyrophosphorylase / glucosamine-1-phosphate N-acetyltransferase: glmU.
5) UDP-N-acetyl-alpha-D-glucosamine => UDP-N-acetyl-3-(1-carboxyvinyl)-D-glucosamine. Phosphoenolpyruvate + UDP-N-acetyl-alpha-D-glucosamine <=> UDP-N-acetyl-3-(1-carboxyvinyl)-D-glucosamine + Orthophosphate (R00660, EC 2.5.1.7). Catalysed by UDP-N-acetylglucosamine 1-carboxyvinyltransferase: murA1 (Curi_c02080), murA2 (Curi_c13020), murA3 (Curi_c28300).
6) UDP-N-acetyl-3-(1-carboxyvinyl)-D-glucosamine => UDP-N-acetylmuramate. UDP-N-acetylmuramate + NAD+ <=> UDP-N-acetyl-3-(1-carboxyvinyl)-D-glucosamine + NADH + H+ (R03191, EC 1.3.1.98). Catalysed by UDP-N-acetylmuramate dehydrogenase: murB (Curi_c20290). Alternatively: UDP-N-acetylmuramate + NADP+ <=> UDP-N-acetyl-3-(1-carboxyvinyl)-D-glucosamine + NADPH + H+ (R03192, EC 1.3.1.98). Catalysed by UDP-N-acetylmuramate dehydrogenase: murB.

UDP-GalNAcA biosynthesis, UDP-GlcNAc => UDP-GalNAcA (module M01036, partly present):
1) UDP-N-acetyl-alpha-D-glucosamine => UDP-N-acetyl-2-amino-2-deoxy-D-glucuronate. UDP-N-acetyl-alpha-D-glucosamine + 2 NAD+ + H2O <=> UDP-N-acetyl-2-amino-2-deoxy-D-glucuronate + 2 NADH + 2 H+ (R00421, EC 1.1.1.136). Catalysed by UDP-N-acetyl-D-glucosamine/UDP-N-acetyl-D-galactosamine dehydrogenase: capL (Curi_c20970).
2) UDP-N-acetyl-2-amino-2-deoxy-D-glucuronate <=> UDP-N-acetyl-D-galactosaminuronic acid. Reaction R08706. No gene is listed for this step.
3) From the substrate of step 1: UDP-N-acetyl-alpha-D-glucosamine <=> UDP-N-acetyl-D-galactosamine. Reaction R00418. No gene is listed for this step.
4) UDP-N-acetyl-D-galactosamine => UDP-N-acetyl-D-galactosaminuronic acid. UDP-N-acetyl-D-galactosamine + 2 NAD+ + H2O <=> UDP-N-acetyl-D-galactosaminuronic acid + 2 NADH + 2 H+ (R06894, EC 1.1.1.-). Catalysed by UDP-N-acetyl-D-glucosamine/UDP-N-acetyl-D-galactosamine dehydrogenase: capL.

Further reactions:
- D-glycero-beta-D-manno-Heptose 1,7-bisphosphate => D-glycero-beta-D-manno-Heptose 1-phosphate. D-glycero-beta-D-manno-Heptose 1,7-bisphosphate + H2O <=> D-glycero-beta-D-manno-Heptose 1-phosphate + Orthophosphate (R05647, EC 3.1.3.82). Catalysed by D-glycero-D-manno-heptose 1,7-bisphosphate phosphatase: Curi_c06030.
- D-glycero-alpha-D-manno-Heptose 1,7-bisphosphate => D-glycero-alpha-D-manno-Heptose 1-phosphate. D-glycero-alpha-D-manno-Heptose 1,7-bisphosphate + H2O <=> D-glycero-alpha-D-manno-Heptose 1-phosphate + Orthophosphate (R09771, EC 3.1.3.83). Catalysed by D-glycero-D-manno-heptose 1,7-bisphosphate phosphatase: Curi_c06030.
- alpha-D-Glucose 6-phosphate => D-Glucose 1-phosphate. D-Glucose 1-phosphate <=> alpha-D-Glucose 6-phosphate (R00959, EC 5.4.2.2). Catalysed by phosphoglucomutase: pgcA (Curi_c02210).
- UDP-N-acetyl-alpha-D-glucosamine <=> UDP-N-acetyl-D-mannosamine (R00420, EC 5.1.3.14). Catalysed by UDP-N-acetylglucosamine 2-epimerase (non-hydrolysing): wecB (Curi_c01960).
- UDP-glucose <=> UDP-alpha-D-galactose (R00291, EC 5.1.3.2). Catalysed by UDP-glucose 4-epimerase: galE (Curi_c25160).
- D-Glucose 1-phosphate => ADP-glucose. ATP + D-Glucose 1-phosphate <=> Diphosphate + ADP-glucose (R00948, EC 2.7.7.27). Catalysed by glucose-1-phosphate adenylyltransferase: glgC (Curi_c05970), glgD (Curi_c05980).
- alpha-D-Glucose 6-phosphate <=> D-Fructose 6-phosphate (R13199, EC 5.3.1.9). Catalysed by glucose-6-phosphate isomerase: pgiB (Curi_c05940).

Modules complete in this genome:
- UDP-GlcNAc biosynthesis, prokaryotes, Fru-6P => UDP-GlcNAc (M00909)
- UDP-MurNAc biosynthesis, Fru-6P => UDP-MurNAc (M00995)
